Reactions with no subsystem in an organism or community that the file does not name (part 19 of 79)
Subsystem of Universal-model-MNXref-balanced (pwendering/COMMIT), a genome-scale metabolic model of an organism or community that the file does not name. It holds 21233 reactions.

- CoA + Retfa <-> all-trans-retinol + Rtotal2coa in the cytosol. MNXR103995_c, no gene assigned.
- all-trans-retinol <-> Retinol cis 11 in the cytosol. MNXR104002_c, no gene assigned.
- H(+) + hexadecanoate + Retinol cis 11 <-> H2O + all-trans-retinyl hexadecanoate in the cytosol. MNXR104011_c, no gene assigned.
- CoA + all-trans-retinyl hexadecanoate <-> all-trans-retinol + hexadecanoyl-CoA in the cytosol. MNXR104929_c, no gene assigned.
- all-trans-retinol <-> Retinol 9 cis in the cytosol. MNXR104003_c, no gene assigned.
- 9 cis retfa + Lpchol hs <-> Retinol 9 cis + Pchol hs in the cytosol. MNXR101238_c, no gene assigned.
- Pchol hs + L-serine <-> Ps hs + choline in the cytosol. MNXR103274_c, no gene assigned.
- H(+) + choline sulfate + adenosine 3',5'-bisphosphate <-> 3'-phosphoadenylyl sulfate + choline in the cytosol. MNXR106795_c, no gene assigned.
- H(+) + adenosine 3',5'-bisphosphate + an alkyl sulfate <-> 3'-phosphoadenylyl sulfate + an alcohol in the cytosol. MNXR106613_c, no gene assigned.
- H(+) + adenosine 3',5'-bisphosphate + S-alkyl thiosulfate <-> 3'-phosphoadenylyl sulfate + a thiol in the cytosol. MNXR106875_c, no gene assigned.
- H(+) + phenyl sulfate + adenosine 3',5'-bisphosphate <-> phenol + 3'-phosphoadenylyl sulfate in the cytosol. MNXR106881_c, no gene assigned.
- catechol + H2O + NADP(+) <-> H(+) + phenol + O2 + NADPH in the cytosol. MNXR106703_c, no gene assigned.
- CO2 + phenol <-> H(+) + 4-hydroxybenzoate in the cytosol. MNXR106877_c, no gene assigned.
- CO2 + H2O + phenyl phosphate <-> H(+) + 4-hydroxybenzoate + phosphate in the cytosol. MNXR102629_c, no gene assigned.
- 4-hydroxybenzoate + succinyl-CoA <-> succinate + 4-hydroxybenzoyl-CoA in the cytosol. MNXR104615_c, no gene assigned.
- N-(3-carboxylatopropanoyl)-L-glutamate(3-) + H2O <-> succinate + L-glutamate in the cytosol. MNXR104362_c, no gene assigned.
- H(+) + NH4(+) + 2-oxobutanoate + succinate <-> H2O + O-succinyl-L-homoserine in the cytosol. MNXR104384_c, no gene assigned.
- H(+) + succinate + cystathionine <-> L-cysteine + O-succinyl-L-homoserine in the cytosol. MNXR107552_c, no gene assigned.
- H(+) + NH4(+) + Hydrosulfide + pyruvate <-> H2O + L-cysteine in the cytosol. MNXR105313_c, no gene assigned.
- H(+) + Hydrosulfide + L-serine <-> H2O + L-cysteine in the cytosol. MNXR105314_c, no gene assigned.
- H(+) + NADH + L-cystine <-> 2 L-cysteine + NAD(+) in the cytosol. MNXR106737_c, no gene assigned.
- H(+) + L-cysteine glutathione disulfide + NADPH <-> NADP(+) + L-cysteine + glutathione in the cytosol. MNXR106738_c, no gene assigned.
- sulfite + L-cysteine <-> L-cysteate + hydrogen sulfide in the cytosol. MNXR106739_c, no gene assigned.
- CO2 + taurine <-> H(+) + L-cysteate in the cytosol. MNXR101032_c, no gene assigned.
- H(+) + NADH + L-cysteate <-> H2O + 3-sulfino-L-alanine + NAD(+) in the cytosol. MNXR107504_c, no gene assigned.
- CO2 + hypotaurine <-> H(+) + 3-sulfino-L-alanine in the cytosol. MNXR107527_c, no gene assigned.
- H(+) + NADH + NH4(+) + 3-sulfinylpyruvic acid <-> H2O + 3-sulfino-L-alanine + NAD(+) in the cytosol. MNXR107619_c, no gene assigned.
- 2-oxoglutarate + 3-sulfino-L-alanine <-> 3-sulfinylpyruvic acid + L-glutamate in the cytosol. MNXR107620_c, no gene assigned.
- H(+) + sulfite + pyruvate <-> H2O + 3-sulfinylpyruvic acid in the cytosol. MNXR109172_c, no gene assigned.
- H(+) + 3-sulfinylpyruvic acid <-> pyruvate + sulfur dioxide in the cytosol. MNXR136705_c, no gene assigned.
- NH4(+) + pyruvate <-> L-serine in the cytosol. MNXR104339_c, no gene assigned.
- H(+) + CMP + Phosphatidylserine (dioctadec-11-enoyl, n-C18:1) <-> 1,2-dioctadec-11-enoyl-sn-glycero-3-cytidine 5'-diphosphate + L-serine in the cytosol. MNXR103272_c, no gene assigned.
- H(+) + CMP + Phosphatidylglycerophosphate (dioctadec-11-enoyl, n-C18:1) <-> 1,2-dioctadec-11-enoyl-sn-glycero-3-cytidine 5'-diphosphate + sn-glycerol 3-phosphate in the cytosol. MNXR102596_c, no gene assigned.
- sn-glycero-3-phospho-1D-myo-inositol + H2O <-> H(+) + myo-inositol + sn-glycerol 3-phosphate in the cytosol. MNXR100414_c, no gene assigned.
- myo-inositol + Cdpdag hs <-> H(+) + Pail hs + CMP in the cytosol. MNXR96527_c, no gene assigned.
- Pail hs + phosphate <-> H2O + Pail3p hs in the cytosol. MNXR102704_c, no gene assigned.
- H2O + Pail34p hs <-> phosphate + Pail3p hs in the cytosol. MNXR102683_c, no gene assigned.
- H(+) + ADP + Pail34p hs <-> ATP + Pail3p hs in the cytosol. MNXR102706_c, no gene assigned.
- H(+) + ADP + Pail35p hs <-> ATP + Pail3p hs in the cytosol. MNXR102709_c, no gene assigned.
- H(+) + ADP + Pail3p hs <-> Pail hs + ATP in the cytosol. MNXR102823_c, no gene assigned.
- Pail hs + phosphate <-> H2O + Pail4p hs in the cytosol. MNXR102763_c, no gene assigned.
- Pail4p hs + phosphate <-> H2O + Pail34p hs in the cytosol. MNXR102681_c, no gene assigned.
- H2O + Pail345p hs <-> phosphate + Pail34p hs in the cytosol. MNXR102678_c, no gene assigned.
- H(+) + ADP + Pail345p hs <-> ATP + Pail34p hs in the cytosol. MNXR102684_c, no gene assigned.
- H(+) + ADP + Pail34p hs <-> Pail4p hs + ATP in the cytosol. MNXR102746_c, no gene assigned.
- Pail4p hs + phosphate <-> H2O + Pail45p hs in the cytosol. MNXR102718_c, no gene assigned.
- Pail45p hs + phosphate <-> H2O + Pail345p hs in the cytosol. MNXR102661_c, no gene assigned.
- H(+) + ADP + Pail345p hs <-> Pail45p hs + ATP in the cytosol. MNXR102714_c, no gene assigned.
- H2O + Pail45p hs <-> Pail5p hs + phosphate in the cytosol. MNXR102716_c, no gene assigned.
- H2O + Pail35p hs <-> Pail5p hs + phosphate in the cytosol. MNXR102702_c, no gene assigned.
- H(+) + ADP + Pail35p hs <-> ATP + Pail5p hs in the cytosol. MNXR102816_c, no gene assigned.
- H(+) + Pail45p hs + ADP <-> ATP + Pail5p hs in the cytosol. MNXR102818_c, no gene assigned.
- H(+) + Pail5p hs + ADP <-> Pail hs + ATP in the cytosol. MNXR102844_c, no gene assigned.
- H(+) + Pail4p hs + ADP <-> Pail hs + ATP in the cytosol. MNXR102825_c, no gene assigned.
- H(+) + Pail45p hs + ADP <-> Pail4p hs + ATP in the cytosol. MNXR102765_c, no gene assigned.
- myo-inositol + CDP-1,2-dihexadecanoylglycerol <-> H(+) + Phosphatidyl 1D myo inositol + CMP in the cytosol. MNXR96560_c, no gene assigned.
- myo-inositol + UDP-alpha-D-galactose <-> H(+) + UDP + alpha-D-galactosyl-(1->3)-1D-myo-inositol in the cytosol. MNXR100773_c, no gene assigned.
- myo-inositol + O-alpha-D-galactopyranosyl-(1->2)-4-O-methyl-chiro-inositol <-> D-pinitol + alpha-D-galactosyl-(1->3)-1D-myo-inositol in the cytosol. MNXR122216_c, no gene assigned.
- H(+) + 2D-5-O-methyl-2,3,5/4,6-pentahydroxycyclohexanone + NADPH <-> D-pinitol + NADP(+) in the cytosol. MNXR108213_c, no gene assigned.
- 1D-4-O-methyl-myo-inositol <-> D-pinitol in the cytosol. MNXR117414_c, no gene assigned.
- myo-inositol + O-alpha-D-galactopyranosyl-(1->2)-3-O-methyl-chiro-inositol <-> D-pinitol + alpha-D-galactosyl-(1->3)-1D-myo-inositol in the cytosol. MNXR122217_c, no gene assigned.
- myo-inositol + O-alpha-D-galactopyranosyl-(1->6)-O-alpha-D-galactopyranosyl-(1->2)-4-O-methyl-chiro-inositol <-> O-alpha-D-galactopyranosyl-(1->2)-4-O-methyl-chiro-inositol + alpha-D-galactosyl-(1->3)-1D-myo-inositol in the cytosol. MNXR122218_c, no gene assigned.
- myo-inositol + D-galactosylononitol <-> 1D-4-O-methyl-myo-inositol + alpha-D-galactosyl-(1->3)-1D-myo-inositol in the cytosol. MNXR122219_c, no gene assigned.
- ajugose + myo-inositol <-> verbascose + alpha-D-galactosyl-(1->3)-1D-myo-inositol in the cytosol. MNXR122226_c, no gene assigned.
- ajugose + stachyose <-> 2 verbascose in the cytosol. MNXR122223_c, no gene assigned.
- myo-inositol + D-galactosylononitol <-> 1D-5-O-methyl-myo-inositol + alpha-D-galactosyl-(1->3)-1D-myo-inositol in the cytosol. MNXR122230_c, no gene assigned.
- H(+) + NADH + 2D-5-O-methyl-2,3,5/4,6-pentahydroxycyclohexanone <-> 1D-5-O-methyl-myo-inositol + NAD(+) in the cytosol. MNXR108212_c, no gene assigned.
- myo-inositol + S-adenosyl-L-methionine <-> H(+) + S-adenosyl-L-homocysteine + 1D-5-O-methyl-myo-inositol in the cytosol. MNXR117415_c, no gene assigned.
- 2 S-adenosyl-L-methionine + 2 dTDP-4-O-demethyl-beta-L-noviose + Coumermic acid <-> 4 H(+) + 2 dTDP + 2 S-adenosyl-L-homocysteine + Coumermycin D in the cytosol. MNXR110519_c, no gene assigned.
- H(+) + dTDP + 3-O-alpha-L-mycarosylerythronolide B <-> dTDP-beta-L-mycarose + erythronolide B in the cytosol. MNXR109657_c, no gene assigned.
- H(+) + dTDP-4-dehydro-3-methyl-2,6-dideoxy-beta-L-glucose + NADPH <-> dTDP-beta-L-mycarose + NADP(+) in the cytosol. MNXR110245_c, no gene assigned.
- H(+) + dTDP + demethylmacrocin <-> dTDP-beta-L-mycarose + demethyllactenocin in the cytosol. MNXR110257_c, no gene assigned.
- H(+) + dTDP + demethyllactenocin <-> 5-O-beta-D-mycaminosyltylonolide + dTDP-6-deoxy-alpha-D-allose in the cytosol. MNXR110256_c, no gene assigned.
- H(+) + 20-oxo-5-O-beta-D-mycaminosyltylonolide + O2 + NADPH <-> H2O + NADP(+) + 5-O-beta-D-mycaminosyltylonolide in the cytosol. MNXR113977_c, no gene assigned.
- 18-hydroxy-all-trans-retinoate + H2O + NADP(+) <-> H(+) + O2 + all-trans-retinoate + NADPH in the cytosol. MNXR103585_c, no gene assigned.
- diphosphate + AMP + Retncoa <-> CoA + ATP + all-trans-retinoate in the cytosol. MNXR104008_c, no gene assigned.
- H(+) + H2O2 + all-trans-retinoate <-> H2O + O2 + all-trans-retinal in the cytosol. MNXR107323_c, no gene assigned.
- hn + Iodopsin <-> H(+) + all-trans-retinal in the cytosol. MNXR107324_c, no gene assigned.
- (2E,4E,6E)-2,6-dimethylocta-2,4,6-trienedial + all-trans-retinal <-> O2 + all-trans-8'-apo-beta-carotenal in the cytosol. MNXR113016_c, no gene assigned.
- 2,6-dimethyldeca-2,4,6,8-tetraenedial + 13-apo-beta-carotenone <-> O2 + all-trans-8'-apo-beta-carotenal in the cytosol. MNXR114355_c, no gene assigned.
- (2E,4E,6E,8E,10E,12E)-2,6,11-trimethyltetradeca-2,4,6,8,10,12-hexaenedial + beta-ionone <-> O2 + all-trans-8'-apo-beta-carotenal in the cytosol. MNXR122082_c, no gene assigned.
- UDP + 1-O-all-trans-retinoyl-beta-glucuronic acid <-> all-trans-retinoate + UDP-alpha-D-glucuronate in the cytosol. MNXR107814_c, no gene assigned.
- all-trans-18-Hydroxyretinoic acid + H2O + NADP(+) <-> H(+) + O2 + all-trans-retinoate + NADPH in the cytosol. MNXR111935_c, no gene assigned.
- all-trans-5,6-Epoxyretinoic acid + H2O + NADP(+) <-> H(+) + O2 + all-trans-retinoate + NADPH in the cytosol. MNXR111936_c, no gene assigned.
- all-trans-4-dihydroxyretinoate + H2O + NADP(+) <-> H(+) + O2 + all-trans-retinoate + NADPH in the cytosol. MNXR111937_c, no gene assigned.
- H(+) + FMN + all-trans-(4S)-hydroxyretinoate + H2O <-> FMNH2 + O2 + all-trans-retinoate in the cytosol. MNXR129259_c, no gene assigned.
- H(+) + dialuric acid + 5,6-dimethylbenzimidazole + D-erythrose 4-phosphate <-> FMNH2 + O2 in the cytosol. MNXR122473_c, no gene assigned.
- 2 H(+) + FMN + H2O + androst-4-ene-3,17-dione + acetate <-> FMNH2 + 17alpha-hydroxyprogesterone + O2 in the cytosol. MNXR125797_c, no gene assigned.
- 18 H(+) + 4 FMN + 2 NH4(+) + H2 + 16 ADP + 16 phosphate <-> 16 H2O + 4 FMNH2 + 16 ATP + N2 in the cytosol. MNXR125836_c, no gene assigned.
- (24S)-hydroxycholesterol + FMNH2 + O2 <-> H(+) + FMN + 7alpha,24-dihydroxycholesterol + H2O in the cytosol. MNXR125859_c, no gene assigned.
- H(+) + FMN + 2 H2O + (S)-4-hydroxymandelonitrile <-> FMNH2 + (E)-4-hydroxyphenylacetaldehyde oxime + O2 in the cytosol. MNXR125965_c, no gene assigned.
- H(+) + CO + Fe(2+) + 3 FMN + 3 H2O + biliverdin <-> 3 FMNH2 + heme b + 3 O2 in the cytosol. MNXR126090_c, no gene assigned.
- cholesterol + FMNH2 + O2 <-> H(+) + FMN + H2O + 7alpha-hydroxycholesterol in the cytosol. MNXR126093_c, no gene assigned.
- H(+) + 20-hydroxy-leukotriene B4 + FMN + H2O <-> FMNH2 + O2 + leukotriene B4 in the cytosol. MNXR126115_c, no gene assigned.
- 2 H(+) + FMN + N-hydroxy-L-tyrosine + H2O <-> FMNH2 + O2 + L-tyrosine in the cytosol. MNXR126127_c, no gene assigned.
- cholesterol + FMNH2 + O2 <-> H(+) + (24S)-hydroxycholesterol + FMN + H2O in the cytosol. MNXR126140_c, no gene assigned.
- (24S)-hydroxycholesterol + H2O + NADP(+) <-> H(+) + cholesterol + O2 + NADPH in the cytosol. MNXR110895_c, no gene assigned.
- H(+) + cholesterol + O2 + NADPH <-> H2O + 5,6alpha-epoxy-5alpha-cholestan-3beta-ol + NADP(+) in the cytosol. MNXR107001_c, no gene assigned.
- 5alpha-cholestane-3beta,5,6beta-triol <-> H2O + 5,6alpha-epoxy-5alpha-cholestan-3beta-ol in the cytosol. MNXR111206_c, no gene assigned.
- H(+) + 15-oxo-(5S,6R)-dihydroxy-(7E,9E,11Z,13E)-eicosatetraenoate + NADPH <-> 15-oxo-(5S,6R)-dihydroxy-(7E,9E,11Z)-eicosatrienoate + NADP(+) in the cytosol. MNXR103587_c, no gene assigned.
- H(+) + NADH + 15-oxo-(5S,6R)-dihydroxy-(7E,9E,11Z,13E)-eicosatetraenoate <-> 15-oxo-(5S,6R)-dihydroxy-(7E,9E,11Z)-eicosatrienoate + NAD(+) in the cytosol. MNXR127784_c, no gene assigned.
- H(+) + NADH + 15-oxo-(5S,6R)-dihydroxy-(7E,9E,11Z)-eicosatrienoate <-> (5S,6R,15S)-trihydroxy-(7E,9E,11Z)-eicosatrienoate + NAD(+) in the cytosol. MNXR127785_c, no gene assigned.
- 5-oxopentanoate + H2O + NAD(+) <-> 2 H(+) + NADH + glutarate in the cytosol. MNXR102248_c, no gene assigned.
- glutarate + CoA + ATP <-> glutaryl-CoA + ADP + phosphate in the cytosol. MNXR100212_c, no gene assigned.
- (R)-dihydrolipoamide + glutaryl-CoA <-> CoA + S(8)-glutaryldihydrolipoamide in the cytosol. MNXR100213_c, no gene assigned.
- CO2 + (2E)-butenoyl-CoA + FADH2 <-> 2 H(+) + FAD + glutaryl-CoA in the cytosol. MNXR100293_c, no gene assigned.
- glutarate + succinyl-CoA <-> succinate + glutaryl-CoA in the cytosol. MNXR118875_c, no gene assigned.
- succinate semialdehyde + H2O + NAD(+) <-> 2 H(+) + NADH + succinate in the cytosol. MNXR104540_c, no gene assigned.
- succinate semialdehyde + H2O + NADP(+) <-> 2 H(+) + succinate + NADPH in the cytosol. MNXR104541_c, no gene assigned.
- H(+) + CoA + succinate <-> H2O + succinyl-CoA in the cytosol. MNXR104617_c, no gene assigned.
- CoA + succinate semialdehyde + NADP(+) <-> H(+) + NADPH + succinyl-CoA in the cytosol. MNXR104542_c, no gene assigned.
- CoA + succinate + ATP <-> ADP + phosphate + succinyl-CoA in the cytosol. MNXR104635_c, no gene assigned.
- CoA + succinate + GTP <-> GDP + phosphate + succinyl-CoA in the cytosol. MNXR104637_c, no gene assigned.
- CoA + L-2-succinylamino-6-oxopimelate <-> H2O + (S)-2,3,4,5-tetrahydrodipicolinate + succinyl-CoA in the cytosol. MNXR104806_c, no gene assigned.
- H(+) + NADH + (4S)-4-hydroxy-2,3,4,5-tetrahydro-(2S)-dipicolinate <-> H2O + (S)-2,3,4,5-tetrahydrodipicolinate + NAD(+) in the cytosol. MNXR108727_c, no gene assigned.
- H(+) + (4S)-4-hydroxy-2,3,4,5-tetrahydro-(2S)-dipicolinate + NADPH <-> H2O + (S)-2,3,4,5-tetrahydrodipicolinate + NADP(+) in the cytosol. MNXR108728_c, no gene assigned.
- L-2-amino-6-oxopimelate <-> H(+) + H2O + (S)-2,3,4,5-tetrahydrodipicolinate in the cytosol. MNXR108820_c, no gene assigned.
- NH4(+) + 2 L-2-amino-6-oxopimelate + NADPH <-> 2 H2O + (S)-2,3,4,5-tetrahydrodipicolinate + NADP(+) + meso-2,6-diaminopimelate in the cytosol. MNXR126605_c, no gene assigned.
- H(+) + NADH + (S)-2,3-dihydrodipicolinate <-> (S)-2,3,4,5-tetrahydrodipicolinate + NAD(+) in the cytosol. MNXR134417_c, no gene assigned.
- H(+) + NADPH + (S)-2,3-dihydrodipicolinate <-> (S)-2,3,4,5-tetrahydrodipicolinate + NADP(+) in the cytosol. MNXR134418_c, no gene assigned.
- H(+) + estrone + O2 + NADPH <-> H2O + 16alpha-hydroxyestrone + NADP(+) in the cytosol. MNXR103638_c, no gene assigned.
- H(+) + NADH + 16alpha-hydroxyestrone <-> estriol + NAD(+) in the cytosol. MNXR109041_c, no gene assigned.
- UDP + Estriolglc <-> estriol + UDP-alpha-D-glucuronate in the cytosol. MNXR105104_c, no gene assigned.
- H(+) + 17beta-estradiol + O2 + NADPH <-> H2O + estriol + NADP(+) in the cytosol. MNXR107941_c, no gene assigned.
- H(+) + 16alpha-hydroxyestrone + NADPH <-> estriol + NADP(+) in the cytosol. MNXR109042_c, no gene assigned.
- H(+) + estriol 16-O-(beta-D-glucuronate) + UDP <-> estriol + UDP-alpha-D-glucuronate in the cytosol. MNXR109043_c, no gene assigned.
- H(+) + FMN + H2O + estriol <-> FMNH2 + 17beta-estradiol + O2 in the cytosol. MNXR128659_c, no gene assigned.
- N-hydroxy-L-tyrosine + FMNH2 + O2 <-> H(+) + FMN + H2O + N,N-dihydroxy-L-tyrosine in the cytosol. MNXR126181_c, no gene assigned.
- H(+) + FMN + H2O + (4R)-ipsdienol <-> beta-myrcene + FMNH2 + O2 in the cytosol. MNXR126189_c, no gene assigned.
- (2E)-geranyl diphosphate <-> diphosphate + beta-myrcene in the cytosol. MNXR107276_c, no gene assigned.
- (S)-linalool <-> H2O + beta-myrcene in the cytosol. MNXR113115_c, no gene assigned.
- 2 H(+) + FMN + H2O + N-hydroxy-L-phenylalanine <-> FMNH2 + O2 + L-phenylalanine in the cytosol. MNXR126230_c, no gene assigned.
- H(+) + FMN + H2O + N,N-dihydroxy-L-phenylalanine <-> FMNH2 + N-hydroxy-L-phenylalanine + O2 in the cytosol. MNXR126231_c, no gene assigned.
- H(+) + FMN + (S)-2,3-epoxysqualene + H2O <-> FMNH2 + squalene + O2 in the cytosol. MNXR126237_c, no gene assigned.
- 2 H(+) + FMN + H2O + N-hydroxy-L-dihomomethionine <-> FMNH2 + L-dihomomethionine + O2 in the cytosol. MNXR126253_c, no gene assigned.
- H(+) + FMN + H2O + N,N-dihydroxy-L-dihomomethionine <-> FMNH2 + O2 + N-hydroxy-L-dihomomethionine in the cytosol. MNXR126255_c, no gene assigned.
- 2 H(+) + FMN + H2O + N-hydroxy-L-trihomomethionine <-> FMNH2 + L-trihomomethionine + O2 in the cytosol. MNXR126256_c, no gene assigned.
- H(+) + FMN + H2O + N,N-dihydroxy-L-trihomomethionine <-> FMNH2 + O2 + N-hydroxy-L-trihomomethionine in the cytosol. MNXR126257_c, no gene assigned.
- 2 H(+) + FMN + H2O + N-hydroxy-L-tetrahomomethionine <-> FMNH2 + L-tetrahomomethionine + O2 in the cytosol. MNXR126258_c, no gene assigned.
- H(+) + FMN + H2O + N,N-dihydroxy-L-tetrahomomethionine <-> FMNH2 + O2 + N-hydroxy-L-tetrahomomethionine in the cytosol. MNXR126259_c, no gene assigned.
- 2 H(+) + FMN + N-hydroxy-L-pentahomomethionine + H2O <-> FMNH2 + L-pentahomomethionine + O2 in the cytosol. MNXR126260_c, no gene assigned.
- N-hydroxy-L-pentahomomethionine + FMNH2 + O2 <-> H(+) + FMN + H2O + N,N-dihydroxy-L-pentahomomethionine in the cytosol. MNXR126261_c, no gene assigned.
- 2 H(+) + FMN + H2O + N-hydroxy-L-hexahomomethionine <-> FMNH2 + L-hexahomomethionine + O2 in the cytosol. MNXR126262_c, no gene assigned.
- H(+) + FMN + H2O + N,N-dihydroxy-L-hexahomomethionine <-> FMNH2 + O2 + N-hydroxy-L-hexahomomethionine in the cytosol. MNXR126263_c, no gene assigned.
- (1E,2S)-2-methylbutanal oxime + FMNH2 + O2 <-> H(+) + 2-hydroxy-2-methylbutanenitrile + FMN + 2 H2O in the cytosol. MNXR126335_c, no gene assigned.
- 2-hydroxy-2-methylbutanenitrile + H2O + NADP(+) <-> H(+) + 2-methylbutyronitrile + O2 + NADPH in the cytosol. MNXR126344_c, no gene assigned.
- H2O + 2-methylbutyronitrile <-> (Z)-2-methylbutanal oxime in the cytosol. MNXR122916_c, no gene assigned.
- (1E,2S)-2-methylbutanal oxime <-> (Z)-2-methylbutanal oxime in the cytosol. MNXR113415_c, no gene assigned.
- H(+) + O2 + NADPH + (Z)-2-methylbutanal oxime <-> 2 H2O + (2R)-2-hydroxy-2-methylbutanenitrile + NADP(+) in the cytosol. MNXR113421_c, no gene assigned.
- butan-2-one + hydrogen cyanide <-> (2R)-2-hydroxy-2-methylbutanenitrile in the cytosol. MNXR112787_c, no gene assigned.
- beta-D-glucose + (2R)-2-hydroxy-2-methylbutanenitrile <-> Lotaustralin + H2O in the cytosol. MNXR113424_c, no gene assigned.
- Lotaustralin + D-glucose <-> H2O + Neolinustatin in the cytosol. MNXR118196_c, no gene assigned.
- Lotaustralin + H2O <-> (2R)-2-hydroxy-2-methylbutanenitrile + D-glucose in the cytosol. MNXR122934_c, no gene assigned.
- H(+) + Lotaustralin + UDP <-> (2R)-2-hydroxy-2-methylbutanenitrile + UDP-D-glucose in the cytosol. MNXR143689_c, no gene assigned.
- H(+) + UDP + 4'-O-beta-D-glucosyl-cis-4-coumarate <-> cis-4-coumarate + UDP-D-glucose in the cytosol. MNXR141196_c, no gene assigned.
- 1-O-trans-cinnamoyl-beta-D-glucopyranose + UDP <-> (E)-cinnamate + UDP-D-glucose in the cytosol. MNXR141197_c, no gene assigned.
- NH4(+) + (E)-cinnamate <-> L-phenylalanine in the cytosol. MNXR106649_c, no gene assigned.
- L-threonine + ATP + L-phenylalanine <-> H(+) + Thr-Phe + ADP + phosphate in the cytosol. MNXR100975_c, no gene assigned.
- NH4(+) + enol-phenylpyruvate + H2O2 <-> H2O + O2 + L-phenylalanine in the cytosol. MNXR102628_c, no gene assigned.
- H(+) + diphosphate + AMP + D-phenylalanine <-> H2O + ATP + L-phenylalanine in the cytosol. MNXR106643_c, no gene assigned.
- H(+) + CoA + N-acetyl-L-phenylalanine <-> acetyl-CoA + L-phenylalanine in the cytosol. MNXR106647_c, no gene assigned.
- (3S)-citryl-CoA(6-) <-> acetyl-CoA + oxaloacetate in the cytosol. MNXR106488_c, no gene assigned.
- CoA + (2R)-2-amino-4-oxopentanoate <-> D-alanine + acetyl-CoA in the cytosol. MNXR106515_c, no gene assigned.
- D-alanine + 1,6-anhydrous-N-Acetylmuramyl-tripeptide <-> H2O + 1,6-anhydrous-N-Acetylmuramyl-tetrapeptide in the cytosol. MNXR95794_c, no gene assigned.
- D-alanine + two disacharide linked murein units, pentapeptide crosslinked tetrapeptide (A2pm->D-ala) (middle of chain) <-> two linked disacharide pentapeptide murein units (uncrosslinked, middle of chain) in the cytosol. MNXR101426_c, no gene assigned.
- D-alanine + two linked disacharide pentapeptide and tetrapeptide murein units (uncrosslinked, middle of chain) <-> H2O + two linked disacharide pentapeptide murein units (uncrosslinked, middle of chain) in the cytosol. MNXR101431_c, no gene assigned.
- 2 H(+) + H2O + two linked disacharide pentapeptide murein units (uncrosslinked, middle of chain) <-> two linked disacharide pentapeptide and tripeptide murein units (uncrosslinked, middle of chain) + D-alanyl-D-alanine in the cytosol. MNXR143239_c, no gene assigned.
- D-alanine + two linked disacharide tetrapeptide and tripeptide murein units (uncrosslinked, middle of chain) <-> H(+) + H2O + two linked disacharide pentapeptide and tripeptide murein units (uncrosslinked, middle of chain) in the cytosol. MNXR143209_c, no gene assigned.
- 3 H(+) + H2O + two disacharide linked murein units, pentapeptide crosslinked tetrapeptide (A2pm->D-ala) (middle of chain) <-> D-alanyl-D-alanine + two disacharide linked murein units, tripeptide crosslinked tetrapeptide (A2pm->D-ala) (middle of chain) in the cytosol. MNXR143237_c, no gene assigned.
- H2O + two disacharide linked murein units, tripeptide crosslinked tetrapeptide (A2pm->D-ala) (middle of chain) <-> two linked disacharide tetrapeptide and tripeptide murein units (uncrosslinked, middle of chain) in the cytosol. MNXR101435_c, no gene assigned.
- D-alanine + two linked disacharide tetrapeptide and tripeptide murein units (uncrosslinked, middle of chain) <-> H(+) + H2O + two linked disacharide tetrapeptide murein units (uncrosslinked, middle of chain) in the cytosol. MNXR143238_c, no gene assigned.
- D-alanine + two linked disacharide tetrapeptide murein units (uncrosslinked, middle of chain) <-> 2 H(+) + H2O + two linked disacharide pentapeptide and tetrapeptide murein units (uncrosslinked, middle of chain) in the cytosol. MNXR143208_c, no gene assigned.
- H2O + two disacharide linked murein units, pentapeptide crosslinked tetrapeptide (A2pm->D-ala) (middle of chain) <-> two linked disacharide pentapeptide and tetrapeptide murein units (uncrosslinked, middle of chain) in the cytosol. MNXR101436_c, no gene assigned.
- D-alanine + two linked disacharide tripeptide murein units (uncrosslinked, middle of chain) <-> H(+) + H2O + two linked disacharide tetrapeptide and tripeptide murein units (uncrosslinked, middle of chain) in the cytosol. MNXR143240_c, no gene assigned.
- 3 H(+) + N-acetylmuramoyl-L-alanyl-D-glutamyl-meso-2,6-diaminopimelyl-D-alanyl-D-alanine-diphosphoundecaprenyl-N-acetylglucosamine + two linked disacharide pentapeptide murein units (uncrosslinked, middle of chain) <-> all-trans-undecaprenyl diphosphate + three linked disacharide pentapeptide murein units (uncrosslinked, middle of chain) in the cytosol. MNXR143251_c, no gene assigned.
- H(+) + (enterobacterial common antigen)x2 undecaprenyl-diphosphate + all-trans-undecaprenyl diphosphate <-> 2 Undecaprenyl-diphospho N-acetylglucosamine-N-acetylmannosaminuronate-N-acetamido-4,6-dideoxy-D-galactose in the cytosol. MNXR97874_c, no gene assigned.
- H(+) + (enterobacterial common antigen)x2 undecaprenyl-diphosphate + di-trans,octa-cis-undecaprenyl diphosphate <-> 2 Undecaprenyl-diphospho N-acetylglucosamine-N-acetylmannosaminuronate-N-acetamido-4,6-dideoxy-D-galactose in the cytosol. MNXR135790_c, no gene assigned.
- H(+) + all-trans-undecaprenyl diphosphate + (enterobacterial common antigen)x3 undecaprenyl-diphosphate <-> (enterobacterial common antigen)x2 undecaprenyl-diphosphate + Undecaprenyl-diphospho N-acetylglucosamine-N-acetylmannosaminuronate-N-acetamido-4,6-dideoxy-D-galactose in the cytosol. MNXR142826_c, no gene assigned.
- H(+) + di-trans,octa-cis-undecaprenyl diphosphate + (enterobacterial common antigen)x3 undecaprenyl-diphosphate <-> (enterobacterial common antigen)x2 undecaprenyl-diphosphate + Undecaprenyl-diphospho N-acetylglucosamine-N-acetylmannosaminuronate-N-acetamido-4,6-dideoxy-D-galactose in the cytosol. MNXR144619_c, no gene assigned.
- H(+) + all-trans-undecaprenyl diphosphate + (enterobacterial common antigen)x4 undecaprenyl-diphosphate <-> Undecaprenyl-diphospho N-acetylglucosamine-N-acetylmannosaminuronate-N-acetamido-4,6-dideoxy-D-galactose + (enterobacterial common antigen)x3 undecaprenyl-diphosphate in the cytosol. MNXR142827_c, no gene assigned.
- H(+) + di-trans,octa-cis-undecaprenyl diphosphate + (enterobacterial common antigen)x4 undecaprenyl-diphosphate <-> Undecaprenyl-diphospho N-acetylglucosamine-N-acetylmannosaminuronate-N-acetamido-4,6-dideoxy-D-galactose + (enterobacterial common antigen)x3 undecaprenyl-diphosphate in the cytosol. MNXR144620_c, no gene assigned.
- H(+) + (O16 antigen)x2 undecaprenyl diphosphate + all-trans-undecaprenyl diphosphate <-> 2 O16 antigen undecaprenyl diphosphate in the cytosol. MNXR102078_c, no gene assigned.
- H(+) + (O16 antigen)x2 undecaprenyl diphosphate + di-trans,octa-cis-undecaprenyl diphosphate <-> 2 O16 antigen undecaprenyl diphosphate in the cytosol. MNXR135905_c, no gene assigned.
- 2 H(+) + (O16 antigen)x3 undecaprenyl diphosphate + all-trans-undecaprenyl diphosphate <-> (O16 antigen)x2 undecaprenyl diphosphate + O16 antigen undecaprenyl diphosphate in the cytosol. MNXR138661_c, no gene assigned.
- 2 H(+) + (O16 antigen)x3 undecaprenyl diphosphate + di-trans,octa-cis-undecaprenyl diphosphate <-> (O16 antigen)x2 undecaprenyl diphosphate + O16 antigen undecaprenyl diphosphate in the cytosol. MNXR142336_c, no gene assigned.
- 2 H(+) + (O16 antigen)x4 undecaprenyl diphosphate + all-trans-undecaprenyl diphosphate <-> (O16 antigen)x3 undecaprenyl diphosphate + O16 antigen undecaprenyl diphosphate in the cytosol. MNXR138662_c, no gene assigned.
- 2 H(+) + (O16 antigen)x4 undecaprenyl diphosphate + di-trans,octa-cis-undecaprenyl diphosphate <-> (O16 antigen)x3 undecaprenyl diphosphate + O16 antigen undecaprenyl diphosphate in the cytosol. MNXR142337_c, no gene assigned.
- H(+) + UDP + O16 antigen undecaprenyl diphosphate <-> galactofuranosyl-glucosyl-O-acetyl-rhamanosyl-N-acetylglucosamyl-undecaprenyl diphosphate + UDP-D-glucose in the cytosol. MNXR143259_c, no gene assigned.
- H(+) + UDP + galactofuranosyl-glucosyl-O-acetyl-rhamanosyl-N-acetylglucosamyl-undecaprenyl diphosphate <-> UDP-alpha-D-galactofuranose + glucosyl-O-acetyl-rhamanosyl-N-acetylglucosamyl-undecaprenyl diphosphate in the cytosol. MNXR102085_c, no gene assigned.
- UDP-alpha-D-galactofuranose <-> UDP-alpha-D-galactose in the cytosol. MNXR105058_c, no gene assigned.
- H(+) + Galacglcgalacglcgal14acglcgalgluside hs + UDP <-> UDP-alpha-D-galactose + Acglcgalacglcgal14acglcgalgluside hs in the cytosol. MNXR96181_c, no gene assigned.
- Acglc13galacglcgal14acglcgalgluside hs + UDP-alpha-D-galactose <-> H(+) + Galacglc13galacglcgal14acglcgalgluside hs + UDP in the cytosol. MNXR96183_c, no gene assigned.
- Galacglc13galacglcgal14acglcgalgluside hs + GDP-beta-L-fucose <-> H(+) + GDP + Fucgalacglc13galacglcgal14acglcgalgluside hs in the cytosol. MNXR99763_c, no gene assigned.
- GDP-beta-L-fucose + Fucgalacglc13galacglcgal14acglcgalgluside hs <-> H(+) + GDP + Fucfucgalacglc13galacglcgal14acglcgalgluside hs in the cytosol. MNXR99743_c, no gene assigned.
- GDP-beta-L-fucose + Fucfucgalacglc13galacglcgal14acglcgalgluside hs <-> H(+) + GDP + Fucfucfucgalacglc13galacglcgal14acglcgalgluside hs in the cytosol. MNXR99745_c, no gene assigned.
- H(+) + Galthcrm hs + UDP <-> UDP-alpha-D-galactose + Thcrm hs in the cytosol. MNXR96185_c, no gene assigned.
- Galthcrm hs + UDP-alpha-D-galactose <-> H(+) + Galgalthcrm hs + UDP in the cytosol. MNXR96186_c, no gene assigned.
- Galgalthcrm hs + UDP-alpha-D-galactose <-> H(+) + UDP + Galgalgalthcrm hs in the cytosol. MNXR96187_c, no gene assigned.
- Acglcgalgbside hs + UDP-alpha-D-galactose <-> H(+) + UDP + Galacglcgalgbside hs in the cytosol. MNXR96190_c, no gene assigned.
- GlcNAc-Gal globoside + UDP-alpha-D-galactose <-> H(+) + Gal-GlcNAc-Gal globoside + UDP in the cytosol. MNXR96191_c, no gene assigned.
- H(+) + UDP + Gm1a hs <-> UDP-alpha-D-galactose + Gm2a hs in the cytosol. MNXR96193_c, no gene assigned.
- 1,2-Diacyl-3-beta-D-galactosyl-sn-glycerol (n-C16) + UDP-alpha-D-galactose <-> Digalactosyl-diacylglycerol(n-C16) + UDP in the cytosol. MNXR97265_c, no gene assigned.
- 1,2-Diacyl-3-beta-D-galactosyl-sn-glycerol (n-C16 1) + UDP-alpha-D-galactose <-> Digalactosyl-diacylglycerol(n-C16 1) + UDP in the cytosol. MNXR97266_c, no gene assigned.
- 1,2-Diacyl-3-beta-D-galactosyl-sn-glycerol (n-C18 0) + UDP-alpha-D-galactose <-> Digalactosyl-diacylglycerol(n-C18 0) + UDP in the cytosol. MNXR97267_c, no gene assigned.
- 1,2-Diacyl-3-beta-D-galactosyl-sn-glycerol (n-C18 1) + UDP-alpha-D-galactose <-> Digalactosyl-diacylglycerol(n-C18 1) + UDP in the cytosol. MNXR97268_c, no gene assigned.
- 1,2-Diacyl-3-beta-D-galactosyl-sn-glycerol (n-C18 1) + UDP-alpha-D-galactose <-> Digalactosyl-diacylglycerol(n-C18 1) + UDP in the cytosol. MNXR97269_c, no gene assigned.
- 1,2-Diacyl-3-beta-D-galactosyl-sn-glycerol (n-C18 2) + UDP-alpha-D-galactose <-> Digalactosyl-diacylglycerol(n-C18 2) + UDP in the cytosol. MNXR97270_c, no gene assigned.
- 1,2-Diacyl-3-beta-D-galactosyl-sn-glycerol (n-C18 3) + UDP-alpha-D-galactose <-> Digalactosyl-diacylglycerol(n-C18 3) + UDP in the cytosol. MNXR97271_c, no gene assigned.
- 1,2-Diacyl-3-beta-D-galactosyl-sn-glycerol (n-C18 3) + UDP-alpha-D-galactose <-> Digalactosyl-diacylglycerol(n-C18 3) + UDP in the cytosol. MNXR97272_c, no gene assigned.
- 1,2-Diacyl-3-beta-D-galactosyl-sn-glycerol (n-C18 4) + UDP-alpha-D-galactose <-> Digalactosyl-diacylglycerol(n-C18 4) + UDP in the cytosol. MNXR97273_c, no gene assigned.
- Ksii core2 pre1 + UDP-alpha-D-galactose <-> H(+) + Ksii core2 pre2 + UDP in the cytosol. MNXR99814_c, no gene assigned.
- Fn2m2masn + 2 UDP-alpha-D-galactose <-> 2 H(+) + 2 UDP + L2fn2m2masn in the cytosol. MNXR99822_c, no gene assigned.
- CMP-N-acetyl-beta-neuraminate + L2fn2m2masn <-> H(+) + Ksi pre1 + CMP in the cytosol. MNXR104124_c, no gene assigned.
- 2 CMP-N-acetyl-beta-neuraminate + L2fn2m2masn <-> 2 H(+) + 2 CMP + S2l2fn2m2masn in the cytosol. MNXR104148_c, no gene assigned.
- H2O + S2l2fn2m2masn <-> MNXM40586 + S2l2n2m2masn in the cytosol. MNXR99684_c, no gene assigned.
- L-fuculose <-> MNXM40586 in the cytosol. MNXR99468_c, no gene assigned.
- H2O + Ksi <-> MNXM40586 + Ksi deg1 in the cytosol. MNXR99685_c, no gene assigned.
- MNXM40586 <-> L-fucose in the cytosol. MNXR118951_c, no gene assigned.
- H2O + an alpha-L-fucoside <-> L-fucose + an alcohol in the cytosol. MNXR107993_c, no gene assigned.
- L-fuculose <-> L-fucose in the cytosol. MNXR107994_c, no gene assigned.
- H2O + methyl 2-O-alpha-L-fucopyranosyl-beta-D-galactoside <-> methyl beta-D-galactoside + L-fucose in the cytosol. MNXR108774_c, no gene assigned.
- beta-D-galactose + methanol <-> H2O + methyl beta-D-galactoside in the cytosol. MNXR130860_c, no gene assigned.
- GDP-beta-L-fucose + methyl beta-D-galactoside <-> H(+) + GDP + methyl 2-O-alpha-L-fucopyranosyl-beta-D-galactoside in the cytosol. MNXR132539_c, no gene assigned.
- H(+) + NADH + L-Fucono-1,5-lactone <-> L-fucose + NAD(+) in the cytosol. MNXR112417_c, no gene assigned.
- myxol-2' fucoside + H2O <-> Myxol + L-fucose in the cytosol. MNXR116429_c, no gene assigned.
- alpha-L-fucosyl-(1->2)-beta-D-galactosyl-(1->4)-N-acetyl-beta-D-glucosaminyl-(1->3)-beta-D-galactosyl-(1->4)-beta-D-glucosyl-(11')-N-acyl-sphinganine + H2O <-> beta-D-galactosyl-(1->4)-N-acetyl-beta-D-glucosaminyl-(1->3)-beta-D-galactosyl-(1->4)-beta-D-glucosyl-(11')-N-acyl-sphinganine + L-fucose in the cytosol. MNXR128945_c, no gene assigned.
- 4-nitrophenyl alpha-L-fucoside + H2O <-> H(+) + 4-nitrophenol + L-fucose in the cytosol. MNXR132990_c, no gene assigned.
- 4-nitrocatechol + H2O + NAD(+) <-> H(+) + NADH + O2 + 4-nitrophenol in the cytosol. MNXR107895_c, no gene assigned.
- H(+) + 4-nitrophenol + phosphate <-> H2O + 4-nitrophenyl phosphate in the cytosol. MNXR107896_c, no gene assigned.
- 4nph + phosphate <-> H2O + 4-nitrophenyl phosphate in the cytosol. MNXR105353_c, no gene assigned.
- bis-4-nitrophenyl phosphate + H2O <-> 2 H(+) + 4-nitrophenyl phosphate + 4-nitrophenol in the cytosol. MNXR123110_c, no gene assigned.
- 2 H(+) + O,O-diethyl hydrogen thiophosphate + 4-nitrophenol <-> H2O + parathion in the cytosol. MNXR109569_c, no gene assigned.
- H(+) + paraoxon + hydrogen sulfide <-> H2O + parathion in the cytosol. MNXR134533_c, no gene assigned.
- 6 H(+) + parathion + 6 e(-) <-> 2 H2O + Aminoparathion in the cytosol. MNXR135417_c, no gene assigned.
- H(+) + 4-aminophenol + O,O-diethyl hydrogen thiophosphate <-> H2O + Aminoparathion in the cytosol. MNXR109626_c, no gene assigned.
- 3 AH2 + parathion <-> 2 H2O + 3 A + Aminoparathion in the cytosol. MNXR136782_c, no gene assigned.
- AH2 + fumarate <-> succinate + A in the cytosol. MNXR125871_c, no gene assigned.
- ubiquinone-6 + succinate <-> ubiquinol-6 + fumarate in the cytosol. MNXR104627_c, no gene assigned.
- 2-benzylsuccinate <-> toluene + fumarate in the cytosol. MNXR96369_c, no gene assigned.
- (1S,2R)-3-methylcyclohexa-3,5-diene-1,2-diol + NAD(+) <-> H(+) + NADH + O2 + toluene in the cytosol. MNXR108251_c, no gene assigned.
- H(+) + O2 + NADPH + toluene <-> H2O + NADP(+) + o-cresol in the cytosol. MNXR108252_c, no gene assigned.
- 3-methylcatechol + H2O + NADP(+) <-> H(+) + O2 + o-cresol + NADPH in the cytosol. MNXR108290_c, no gene assigned.
- 3-methylcatechol + H2O + NAD(+) <-> H(+) + NADH + O2 + o-cresol in the cytosol. MNXR116101_c, no gene assigned.
- H(+) + NADH + O2 + toluene <-> H2O + o-cresol + NAD(+) in the cytosol. MNXR123916_c, no gene assigned.
- L-proline + NAD(+) <-> 2 H(+) + NADH + 1-pyrroline-5-carboxylate in the cytosol. MNXR102303_c, no gene assigned.
- L-proline + FAD <-> 1-pyrroline-5-carboxylate + FADH2 in the cytosol. MNXR103187_c, no gene assigned.
- H(+) + 1-pyrroline-5-carboxylate + H2O + L-glutamate <-> 2-oxoglutarate + L-ornithine in the cytosol. MNXR106635_c, no gene assigned.
- 2-oxobutanoate + L-glutamate <-> (2S)-2-aminobutanoate + 2-oxoglutarate in the cytosol. MNXR103594_c, no gene assigned.
- 2-oxobutanoate + L-alanine <-> (2S)-2-aminobutanoate + pyruvate in the cytosol. MNXR114296_c, no gene assigned.
- (2S)-2-aminobutanoate + ATP + L-glutamate <-> H(+) + gamma-L-Glutamyl-L-2-aminobutyrate + ADP + phosphate in the cytosol. MNXR114297_c, no gene assigned.
- gamma-L-Glutamyl-L-2-aminobutyrate + glycine + ATP <-> H(+) + ophthalmic acid + ADP + phosphate in the cytosol. MNXR114298_c, no gene assigned.
- CoA + CO2 + (S)-3-aminotridecan-4-one <-> H(+) + (2S)-2-aminobutanoate + decanoyl-CoA in the cytosol. MNXR119968_c, no gene assigned.
- (2S)-2-aminobutanoate + H2O + NAD(+) <-> H(+) + NADH + NH4(+) + 2-oxobutanoate in the cytosol. MNXR127031_c, no gene assigned.
- CoA + 2-oxobutanoate + 2 ferredoxin (oxidized) 2[4Fe-4S] <-> H(+) + CO2 + propanoyl-CoA + 2 ferredoxin (reduced) 2[4Fe-4S] in the cytosol. MNXR103062_c, no gene assigned.
- CoA + propanoyl phosphate <-> propanoyl-CoA + phosphate in the cytosol. MNXR102416_c, no gene assigned.
- H(+) + FAD + propanoyl-CoA <-> FADH2 + acryloyl-CoA in the cytosol. MNXR103101_c, no gene assigned.
- 3-hydroxypropanoyl-CoA <-> H2O + acryloyl-CoA in the cytosol. MNXR100691_c, no gene assigned.
- lactoyl-CoA <-> H2O + acryloyl-CoA in the cytosol. MNXR101022_c, no gene assigned.
- NH4(+) + acryloyl-CoA <-> beta-alanyl-CoA(3-) in the cytosol. MNXR107909_c, no gene assigned.
- H(+) + CoA + beta-alanine <-> H2O + beta-alanyl-CoA(3-) in the cytosol. MNXR134237_c, no gene assigned.
- acrylate + acetyl-CoA <-> acetate + acryloyl-CoA in the cytosol. MNXR109645_c, no gene assigned.
- UDP-3-O-[(3R)-3-hydroxytetradecanoyl]-alpha-D-glucosamine + acetate <-> H2O + UDP-3-O-[(3R)-3-hydroxytetradecanoyl]-N-acetyl-alpha-D-glucosamine in the cytosol. MNXR105110_c, no gene assigned.
- UDP-3-N-(3-hydroxytetradecanoyl)-2-N-acetylglucosediamine + H2O <-> UDP-3-N-(3-hydroxytetradecanoyl)-glucose-2,3-diamine + acetate in the cytosol. MNXR105111_c, no gene assigned.
- diphosphate + 5'-acetylphosphoadenosine <-> H(+) + acetate + ATP in the cytosol. MNXR105307_c, no gene assigned.
- H(+) + acetate + phosphate <-> H2O + phosphonoacetate in the cytosol. MNXR106470_c, no gene assigned.
- 2 H(+) + NADH + phosphonoacetate <-> H2O + NAD(+) + phosphonoacetaldehyde in the cytosol. MNXR117601_c, no gene assigned.
- H(+) + NADPH + phosphonoacetaldehyde <-> 2-hydroxyethylphosphonate + NADP(+) in the cytosol. MNXR112353_c, no gene assigned.
- S-adenosyl-L-methionine + 2-hydroxyethylphosphonate + e(-) + Methylcobalamin <-> 2 H(+) + (S)-2-hydroxypropylphosphonate + 5'-deoxyadenosine + L-methionine + cob(II)alamin in the cytosol. MNXR112354_c, no gene assigned.